1432_or_mb1_mdr_rdr_dp_mb2_lib_bz_fix (JorgeAEP/JorgeEspejel_MasterThesis): Valine, leucine, and isoleucine metabolism
Organism: an organism or community that the file does not name
23 reactions and 38 genes.
The model file names no subsystems; reactions are grouped by the subsystem or pathway that their identifiers have in BiGG, VMH, KEGG or MetaCyc, so a group may be only a fragment of its pathway.

1. L 3 aminoisobutyrate transaminase
   L-Alanine + (S)-Methylmalonate semialdehyde <-> L-3-Amino-isobutanoate + Pyruvate  (cytosol)
   Genes: KOCFGI_02121

2. 2-aceto-2-hydroxybutanoate synthase, EC 2.2.1.6
   2-Oxobutanoate + H+ + Pyruvate -> (S)-2-Aceto-2-hydroxybutanoate + CO2  (cytosol)
   Genes: KOCFGI_01728 or KOCFGI_01852 or KOCFGI_04216 or KOCFGI_05363 or KOCFGI_06041 or KOCFGI_06137 or (KOCFGI_01727 and KOCFGI_01728)

3. Ketol-acid reductoisomerase (2-Acetolactate), EC 1.1.1.86
   (S)-2-Aceto-2-hydroxybutanoate + H+ + NADPH <-> (R)-2,3-Dihydroxy-3-methylpentanoate + NADP+  (cytosol)
   Genes: KOCFGI_01705

4. Dihydroxy-acid dehydratase (2,3-dihydroxy-3-methylpentanoate), EC 4.2.1.9
   (R)-2,3-Dihydroxy-3-methylpentanoate -> (S)-3-Methyl-2-oxopentanoate + H2O  (cytosol)
   Genes: KOCFGI_02439 or KOCFGI_04555 or KOCFGI_04600

5. Isoleucine transaminase, EC 2.6.1.42
   2-Oxoglutarate + L-Isoleucine <-> (S)-3-Methyl-2-oxopentanoate + L-Glutamate  (cytosol)
   Genes: KOCFGI_00409 or KOCFGI_02030 or KOCFGI_05371

6. Leucine transaminase, EC 2.6.1.42, 2.6.1.6, 2.6.1.67
   2-Oxoglutarate + L-Leucine <-> 4-Methyl-2-oxopentanoate + L-Glutamate  (cytosol)
   Genes: KOCFGI_02030 or KOCFGI_05371

7. Leucine transaminase (irreversible), EC 2.6.1.42, 2.6.1.6, 2.6.1.67
   4-Methyl-2-oxopentanoate + L-Glutamate -> 2-Oxoglutarate + L-Leucine  (cytosol)
   Genes: KOCFGI_00409

8. Valine transaminase, EC 2.6.1.42, 2.6.1.6
   2-Oxoglutarate + L-Valine <-> 3-Methyl-2-oxobutanoate + L-Glutamate  (cytosol)
   Genes: KOCFGI_00409 or KOCFGI_05371

9. 2-isopropylmalate synthase, EC 2.3.3.13
   3-Methyl-2-oxobutanoate + Acetyl-CoA + H2O -> 3-Carboxy-3-hydroxy-4-methylpentanoate + CoA + H+  (cytosol)
   Genes: KOCFGI_00610 or KOCFGI_02096 or KOCFGI_05351

10. 2-isopropylmalate hydratase, EC 4.2.1.33
   2-Isopropylmaleate + H2O <-> 3-Carboxy-3-hydroxy-4-methylpentanoate  (cytosol)
   Genes: KOCFGI_03068 or KOCFGI_05965 or KOCFGI_05966 or (KOCFGI_03068 and KOCFGI_03164)

11. Valine-pyruvate aminotransferase, EC 2.6.1.66
   3-Methyl-2-oxobutanoate + L-Alanine <-> Pyruvate + L-Valine  (cytosol)
   Genes: KOCFGI_00880 or KOCFGI_01703

12. Acetolactate synthase, EC 2.2.1.6
   H+ + 2 Pyruvate -> (S)-2-Acetolactate + CO2  (cytosol)
   Genes: KOCFGI_00975 or KOCFGI_01728 or KOCFGI_01852 or KOCFGI_04216 or KOCFGI_05363 or KOCFGI_06137 or (KOCFGI_01727 and KOCFGI_01728)

13. Ketol-acid reductoisomerase (2,3-dihydroxy-3-methylbutanoate), EC 1.1.1.383, 1.1.1.86
   (R)-2,3-Dihydroxy-3-methylbutanoate + NADP+ <-> (S)-2-Acetolactate + H+ + NADPH  (cytosol)
   Genes: KOCFGI_01705

14. 3-hydroxyisobutyryl-CoA hydrolase, EC 3.1.2.4
   (S)-3-Hydroxyisobutyryl-CoA + H2O -> 3-Hydroxy-2-methylpropanoate + CoA + H+  (cytosol)
   Genes: KOCFGI_04932

15. Acyl CoA dehydrogenase  isobutyryl CoA, EC 1.3.99.2
   2 Isobutyryl-CoA + O2 -> 2 2-Methylprop-2-enoyl-CoA + 2 H2O  (cytosol)
   Genes: KOCFGI_01892 or KOCFGI_05299

16. Dihydroxy-acid dehydratase (2,3-dihydroxy-3-methylbutanoate), EC 4.2.1.9
   (R)-2,3-Dihydroxy-3-methylbutanoate -> 3-Methyl-2-oxobutanoate + H2O  (cytosol)
   Genes: KOCFGI_02439 or KOCFGI_04555 or KOCFGI_04600

17. 3-isopropylmalate dehydrogenase, EC 1.1.1.85
   3-Carboxy-2-hydroxy-4-methylpentanoate + NAD+ -> 3-Carboxy-4-methyl-2-oxopentanoate + H+ + NADH  (cytosol)
   Genes: KOCFGI_03166 or KOCFGI_04830 or KOCFGI_05354

18. 2-Oxo-4-methyl-3-carboxypentanoate decarboxylation, EC 1.1.1.85
   3-Carboxy-4-methyl-2-oxopentanoate + H+ -> 4-Methyl-2-oxopentanoate + CO2  (cytosol)
   Genes: KOCFGI_05354 (can also be spontaneous)

19. 3-isopropylmalate dehydratase, EC 4.2.1.33
   3-Carboxy-2-hydroxy-4-methylpentanoate <-> 2-Isopropylmaleate + H2O  (cytosol)
   Genes: KOCFGI_03068 or KOCFGI_05965 or KOCFGI_05966 or (KOCFGI_03068 and KOCFGI_03164)

20. MB2CFO
   FAD + 2-methylbutanoyl-CoA -> FADH2 + 4 H+ + Trans-2-Methylbut-2-enoyl-CoA  (cytosol)
   Genes: KOCFGI_04934 or KOCFGI_05657

21. Methylmalonate semialdehyde dehydrogenase, EC 1.2.1.27
   2-Methyl-3-oxopropanoate + CoA + NAD+ -> CO2 + NADH + Propanoyl-CoA  (cytosol)
   Genes: KOCFGI_03948 or KOCFGI_03974

22. L-threonine deaminase, EC 4.3.1.19
   L-Threonine -> 2-Oxobutanoate + Ammonium  (cytosol)
   Genes: KOCFGI_00975 or KOCFGI_02743 or KOCFGI_04080 or KOCFGI_04216 or KOCFGI_04629

23. Isoleucine biosynthesi step i
   2-Oxobutanoate + Hydroxy ethyl Thiamin diphosphate -> (S)-2-Aceto-2-hydroxybutanoate + Thiamine diphosphate  (cytosol)
   Genes: KOCFGI_01728 or KOCFGI_04216